Pathway: Glyoxylate and dicarboxylate metabolism - Riemerella anatipestifer RA-CH-1
KEGG pathway rag00630
Organism: Riemerella anatipestifer RA-CH-1 (Prokaryotes > Bacteria > Bacteroidota > Riemerella)
Genes are placed on KEGG's reference pathway by orthology. The organism may not use every step.
Class: Metabolism > Carbohydrate metabolism

[Glyoxylate cycle (module M00012, partly present)]
1. Acetyl-CoA + Oxaloacetate <=> Citrate. Citrate + CoA <=> Acetyl-CoA + H2O + Oxaloacetate (R00351, EC 2.3.3.1). Catalysed by citrate synthase: B739_0996.
2. Citrate <=> cis-Aconitate. Citrate <=> cis-Aconitate + H2O (R01325, EC 4.2.1.3). Catalysed by aconitate hydratase: B739_0039.
3. cis-Aconitate <=> Isocitrate. Isocitrate <=> cis-Aconitate + H2O (R01900, EC 4.2.1.3). Catalysed by aconitate hydratase: B739_0039.
4. Isocitrate => Glyoxylate. Reaction R00479. No gene is listed for this step.
5. Acetyl-CoA + Glyoxylate => (S)-Malate. Reaction R00472 or R00473 then R10612. No gene is listed for this step.
6. (S)-Malate <=> Oxaloacetate. (S)-Malate + NAD+ <=> Oxaloacetate + NADH + H+ (R00342, EC 1.1.1.37). Catalysed by malate dehydrogenase: B739_1252.

[Further reactions]
* Acetyl-CoA => Acetoacetyl-CoA. 2 Acetyl-CoA <=> CoA + Acetoacetyl-CoA (R00238, EC 2.3.1.9). Catalysed by acetyl-CoA C-acetyltransferase: B739_1184.
* Hydrogen peroxide => Oxygen. 2 Hydrogen peroxide <=> Oxygen + 2 H2O (R00009, EC 1.11.1.6). Catalysed by catalase: B739_0450.
* Glycine => L-Serine. 5,10-Methylenetetrahydrofolate + Glycine + H2O <=> Tetrahydrofolate + L-Serine (R00945, EC 2.1.2.1). Catalysed by glycine hydroxymethyltransferase: B739_1121.
* Glycine => Ammonia. Glycine + Tetrahydrofolate + NAD+ <=> 5,10-Methylenetetrahydrofolate + Ammonia + CO2 + NADH + H+ (R01221, EC 1.4.1.27). Catalysed by glycine cleavage system P protein (glycine dehydrogenase): B739_1169; dihydrolipoyl dehydrogenase: B739_1540, B739_1214; glycine cleavage system T protein (aminomethyltransferase): B739_1911; glycine cleavage system H protein: B739_0340.
* L-Glutamate => L-Glutamine. ATP + L-Glutamate + Ammonia <=> ADP + Orthophosphate + L-Glutamine (R00253, EC 6.3.1.2). Catalysed by glutamine synthetase: B739_0613.
* Acetate => Acetyl-CoA. ATP + Acetate + CoA <=> AMP + Diphosphate + Acetyl-CoA (R00235, EC 6.2.1.1). Catalysed by acetyl-CoA synthetase: B739_1769.

[Modules complete in this genome]
* Glycine cleavage system (M00621)
